A KEGG organism pathway
Organism: Rothia terrae (Prokaryotes > Bacteria > Actinomycetota > Rothia) (part 3 of 5)
Genes are placed on KEGG's reference pathway by orthology. The organism may not use every step.

## Reaction sequence 46 (genes listed for only part of it)
1. Acetyl-CoA <=> Malonyl-CoA. ATP + Acetyl-CoA + HCO3- <=> ADP + Orthophosphate + Malonyl-CoA (R00742, EC 6.4.1.2). Catalysed by acetyl-CoA/propionyl-CoA/long-chain acyl-CoA carboxylase, biotin carboxylase, biotin carboxyl carrier protein: IDM49_08690, IDM49_10795.
2. Malonyl-CoA <=> Malonyl-[acyl-carrier protein]. Malonyl-CoA + Acyl-carrier protein <=> CoA + Malonyl-[acyl-carrier protein] (R01626, EC 2.3.1.39). Catalysed by [acyl-carrier-protein] S-malonyltransferase: IDM49_05195.
3. From the substrate of step 1: Acetyl-CoA <=> Acetyl-[acyl-carrier protein]. Reaction R01624. No gene is listed for this step.
4. Acetyl-[acyl-carrier protein] + Malonyl-[acyl-carrier protein] <=> Acetoacetyl-[acp]. Acetyl-[acyl-carrier protein] + Malonyl-[acyl-carrier protein] <=> Acetoacetyl-[acp] + CO2 + Acyl-carrier protein (R04355, EC 2.3.1.179). Catalysed by 3-oxoacyl-[acyl-carrier-protein] synthase II: fabF (IDM49_05180).
- Alternative to steps 3-4: Acetyl-CoA + Malonyl-[acyl-carrier protein] <=> Acetoacetyl-[acp]. Acetyl-CoA + Malonyl-[acyl-carrier protein] <=> Acetoacetyl-[acp] + CoA + CO2 (R10707, EC 2.3.1.180). Catalysed by 3-oxoacyl-[acyl-carrier-protein] synthase III: IDM49_05190.

## Reaction sequence 47 (genes listed for only part of it)
1. GTP <=> (8S)-3',8-Cyclo-7,8-dihydroguanosine 5'-triphosphate. GTP + S-Adenosyl-L-methionine + Reduced acceptor <=> (8S)-3',8-Cyclo-7,8-dihydroguanosine 5'-triphosphate + 5'-Deoxyadenosine + L-Methionine + Acceptor (R09394, EC 4.1.99.22). Catalysed by GTP 3',8-cyclase: moaA (IDM49_03105).
2. (8S)-3',8-Cyclo-7,8-dihydroguanosine 5'-triphosphate <=> Precursor Z. (8S)-3',8-Cyclo-7,8-dihydroguanosine 5'-triphosphate + H2O <=> Precursor Z + Diphosphate (R11372, EC 4.6.1.17). Catalysed by cyclic pyranopterin monophosphate synthase: moaC (IDM49_03125).
3. Precursor Z <=> Molybdopterin. Precursor Z + 2 Thiocarboxy-[sulfur-carrier protein] <=> Molybdopterin + 2 Sulfur-carrier protein (R09395, EC 2.8.1.12). Catalysed by molybdopterin synthase catalytic subunit: IDM49_03135.
4. Molybdopterin <=> Adenylated molybdopterin. Reaction R09726. No gene is listed for this step.
5. Adenylated molybdopterin <=> Molybdoenzyme molybdenum cofactor. Adenylated molybdopterin + Molybdate <=> Molybdoenzyme molybdenum cofactor + AMP + H2O (R09735, EC 2.10.1.1). Catalysed by molybdopterin molybdotransferase: IDM49_03090, IDM49_03120.

## Reaction sequence 48 (genes listed for only part of it)
1. Betaine <=> N,N-Dimethylglycine. Reaction R13016. No gene is listed for this step.
2. N,N-Dimethylglycine <=> Sarcosine. Reaction R01564 or R01565 or R13028. No gene is listed for this step.
3. Sarcosine <=> Glycine. Sarcosine + H2O + Oxygen <=> Glycine + Formaldehyde + Hydrogen peroxide (R00610, EC 1.5.3.1). Catalysed by sarcosine oxidase, subunit gamma: IDM49_02190. Alternatively: Sarcosine + Tetrahydrofolate + Oxygen <=> Glycine + 5,10-Methylenetetrahydrofolate + Hydrogen peroxide (R12967, EC 1.5.3.24). Catalysed by sarcosine oxidase, subunit gamma: IDM49_02190.
4. Glycine <=> L-Serine. Reaction R00945 (IDM49_09235), as in step 1 of reaction sequence 17.
5. L-Serine <=> Pyruvate. L-Serine <=> Pyruvate + Ammonia (R00220, EC 4.3.1.17, 4.3.1.19). Catalysed by L-serine dehydratase: IDM49_03180, IDM49_04210; threonine dehydratase: IDM49_09080.

## Reaction sequence 49 (genes listed for only part of it)
1. AMP <=> IMP. Reaction R00181. No gene is listed for this step.
2. IMP <=> Inosine. IMP + H2O <=> Inosine + Orthophosphate (R01126, EC 3.1.3.5). Catalysed by 5'-nucleotidase: IDM49_10955.
3. From the substrate of step 1: AMP <=> Adenosine. AMP + H2O <=> Adenosine + Orthophosphate (R00183, EC 3.1.3.5). Catalysed by 5'-nucleotidase: IDM49_10955.
4. Adenosine <=> Inosine. Adenosine + H2O <=> Inosine + Ammonia (R01560, EC 3.5.4.4). Catalysed by adenosine deaminase: IDM49_09135; purine-nucleoside/S-methyl-5'-thioadenosine phosphorylase / adenosine deaminase: IDM49_07515.
5. Inosine <=> Hypoxanthine. Inosine + Orthophosphate <=> Hypoxanthine + alpha-D-Ribose 1-phosphate (R01863, EC 2.4.2.1). Catalysed by purine-nucleoside phosphorylase: IDM49_08705; purine-nucleoside phosphorylase: deoD (IDM49_08030); purine-nucleoside/S-methyl-5'-thioadenosine phosphorylase / adenosine deaminase: IDM49_07515.
6. Hypoxanthine <=> Xanthine. Reaction R01768 or R01769. No gene is listed for this step.
7. Xanthine <=> Urate. Reaction R02103 or R02107. No gene is listed for this step.

## Reaction sequence 50
1. Chorismate <=> Prephenate (R01715, EC 5.4.99.5). Catalysed by chorismate mutase: IDM49_04255.
2. Prephenate <=> Phenylpyruvate. Prephenate <=> Phenylpyruvate + H2O + CO2 (R01373, EC 4.2.1.51). Catalysed by prephenate dehydratase: pheA (IDM49_01370).
3. Phenylpyruvate <=> L-Phenylalanine. L-Phenylalanine + 2-Oxoglutarate <=> Phenylpyruvate + L-Glutamate (R00694, EC 2.6.1.1, 2.6.1.9). Catalysed by aspartate aminotransferase: IDM49_03015; histidinol-phosphate aminotransferase: IDM49_01905, IDM49_08135.

## Reaction sequence 51
1. Chorismate <=> Prephenate. Reaction R01715 (IDM49_04255), as in step 1 of reaction sequence 50.
2. Prephenate <=> 3-(4-Hydroxyphenyl)pyruvate. Prephenate + NAD+ <=> 3-(4-Hydroxyphenyl)pyruvate + CO2 + NADH + H+ (R01728, EC 1.3.1.12). Catalysed by prephenate dehydrogenase: IDM49_07835.
3. 3-(4-Hydroxyphenyl)pyruvate <=> L-Tyrosine. L-Tyrosine + 2-Oxoglutarate <=> 3-(4-Hydroxyphenyl)pyruvate + L-Glutamate (R00734, EC 2.6.1.1, 2.6.1.9). Catalysed by aspartate aminotransferase: IDM49_03015; histidinol-phosphate aminotransferase: IDM49_01905, IDM49_08135.

## Reaction sequence 52
1. Dimethylallyl diphosphate + Isopentenyl diphosphate <=> Geranyl diphosphate. Dimethylallyl diphosphate + Isopentenyl diphosphate <=> Diphosphate + Geranyl diphosphate (R01658, EC 2.5.1.1). Catalysed by geranylgeranyl diphosphate synthase, type I: IDM49_07595.
2. Geranyl diphosphate + Isopentenyl diphosphate <=> trans,trans-Farnesyl diphosphate. Geranyl diphosphate + Isopentenyl diphosphate <=> Diphosphate + trans,trans-Farnesyl diphosphate (R02003, EC 2.5.1.10). Catalysed by geranylgeranyl diphosphate synthase, type I: IDM49_07595.
3. trans,trans-Farnesyl diphosphate + Isopentenyl diphosphate <=> Geranylgeranyl diphosphate. trans,trans-Farnesyl diphosphate + Isopentenyl diphosphate <=> Diphosphate + Geranylgeranyl diphosphate (R02061, EC 2.5.1.29). Catalysed by geranylgeranyl diphosphate synthase, type I: IDM49_07595.

## Reaction sequence 53 (genes listed for only part of it)
1. UMP <=> UDP. ATP + UMP <=> ADP + UDP (R00158, EC 2.7.4.22). Catalysed by uridylate kinase: IDM49_08455.
2. UDP <=> UTP. ATP + UDP <=> ADP + UTP (R00156, EC 2.7.4.6). Catalysed by nucleoside-diphosphate kinase: ndk.
3. UTP <=> CTP. Reaction R00571 or R00573. No gene is listed for this step.
4. CTP <=> CDP. ATP + CDP <=> ADP + CTP (R00570, EC 2.7.4.6). Catalysed by nucleoside-diphosphate kinase: ndk.

## Reaction sequence 54 (genes listed for only part of it)
1. L-Valine <=> 3-Methyl-2-oxobutanoic acid. Reaction R01214 (IDM49_04900), as in step 5 of reaction sequence 3.
2. 3-Methyl-2-oxobutanoic acid <=> 2-Dehydropantoate. 5,10-Methylenetetrahydrofolate + 3-Methyl-2-oxobutanoic acid + H2O <=> Tetrahydrofolate + 2-Dehydropantoate (R01226, EC 2.1.2.11). Catalysed by 3-methyl-2-oxobutanoate hydroxymethyltransferase: panB (IDM49_07435).
3. 2-Dehydropantoate <=> (R)-Pantoate. Reaction R02472. No gene is listed for this step.
4. New starting compound: L-Aspartate <=> beta-Alanine. Reaction R00489. No gene is listed for this step.
5. (R)-Pantoate + beta-Alanine <=> Pantothenate. ATP + (R)-Pantoate + beta-Alanine <=> AMP + Diphosphate + Pantothenate (R02473, EC 6.3.2.1). Catalysed by pantoate--beta-alanine ligase: IDM49_01545.

## Reaction sequence 55 (genes listed for only part of it)
1. Sulfate <=> Adenylyl sulfate. ATP + Sulfate <=> Diphosphate + Adenylyl sulfate (R00529, EC 2.7.7.4). Catalysed by sulfate adenylyltransferase subunit 1: IDM49_05390; sulfate adenylyltransferase subunit 2: IDM49_05385.
2. Adenylyl sulfate <=> 3'-Phosphoadenylyl sulfate. Reaction R00509. No gene is listed for this step.
3. 3'-Phosphoadenylyl sulfate <=> Sulfite. Thioredoxin + 3'-Phosphoadenylyl sulfate <=> Thioredoxin disulfide + Sulfite + Adenosine 3',5'-bisphosphate (R02021, EC 1.8.4.8). Catalysed by phosphoadenosine phosphosulfate reductase: IDM49_05380.
4. Sulfite <=> Hydrogen sulfide. Hydrogen sulfide + 6 Oxidized ferredoxin + 3 H2O <=> Sulfite + 6 Reduced ferredoxin + 6 H+ (R00859, EC 1.8.7.1). Catalysed by sulfite reductase (ferredoxin): IDM49_05400.

## Reaction sequence 56 (genes listed for only part of it)
1. Nitrate <=> Nitrite. Reaction R00798 (IDM49_03145, narH, narI), as in step 1 of reaction sequence 29.
2. Nitrite <=> Nitric oxide. Nitric oxide + H2O + Ferricytochrome c <=> Nitrite + Ferrocytochrome c + H+ (R00783, EC 1.7.2.1). Catalysed by nitrite reductase (NO-forming): IDM49_10655. Alternatively: Nitric oxide + H2O + Oxidized azurin <=> Nitrite + Reduced azurin + H+ (R00785, EC 1.7.2.1). Catalysed by nitrite reductase (NO-forming): IDM49_10655.
3. Nitric oxide <=> Nitrous oxide. Reaction R00294. No gene is listed for this step.
4. Nitrous oxide <=> Nitrogen. Reaction R02804. No gene is listed for this step.

## Reaction sequence 57 (genes listed for only part of it)
1. Pyruvate <=> (R)-2-Methylmalate. Reaction R07399. No gene is listed for this step.
2. (R)-2-Methylmalate <=> 2-Methylmaleate. (R)-2-Methylmalate <=> 2-Methylmaleate + H2O (R03896, EC 4.2.1.35). Catalysed by 3-isopropylmalate/(R)-2-methylmalate dehydratase large subunit: leuC; 3-isopropylmalate/(R)-2-methylmalate dehydratase small subunit: leuD.
3. 2-Methylmaleate <=> D-erythro-3-Methylmalate. 2-Methylmaleate + H2O <=> D-erythro-3-Methylmalate (R03898, EC 4.2.1.35). Catalysed by 3-isopropylmalate/(R)-2-methylmalate dehydratase large subunit: leuC; 3-isopropylmalate/(R)-2-methylmalate dehydratase small subunit: leuD.
4. D-erythro-3-Methylmalate <=> 2-Oxobutanoate. 2-Oxobutanoate + CO2 + NADH + H+ <=> D-erythro-3-Methylmalate + NAD+ (R00994, EC 1.1.1.85). Catalysed by 3-isopropylmalate dehydrogenase: IDM49_04895.

## Reaction sequence 58 (genes listed for only part of it)
1. L-Methionine <=> S-Adenosyl-L-methionine. Orthophosphate + Diphosphate + S-Adenosyl-L-methionine <=> ATP + L-Methionine + H2O (R00177, EC 2.5.1.6). Catalysed by S-adenosylmethionine synthetase: IDM49_06165.
2. S-Adenosyl-L-methionine <=> S-Adenosyl-L-homocysteine. Reaction R10404. No gene is listed for this step.
3. S-Adenosyl-L-homocysteine <=> S-Ribosyl-L-homocysteine. S-Adenosyl-L-homocysteine + H2O <=> S-Ribosyl-L-homocysteine + Adenine (R00194, EC 3.2.2.9). Catalysed by adenosylhomocysteine nucleosidase: mtnN (IDM49_08300).
4. S-Ribosyl-L-homocysteine <=> L-Homocysteine. S-Ribosyl-L-homocysteine <=> (S)-4,5-Dihydroxypentane-2,3-dione + L-Homocysteine (R01291, EC 4.4.1.21). Catalysed by S-ribosylhomocysteine lyase: IDM49_08295.
5. L-Homocysteine <=> L-Cystathionine. Reaction R10305. No gene is listed for this step.
6. L-Cystathionine <=> L-Cysteine. Reaction R01001. No gene is listed for this step.

## Reaction sequence 59 (genes listed for only part of it)
1. Glycine + NAD+ <=> ADP-5-ethyl-4-methylthiazole-2-carboxylate. Reaction R12026. No gene is listed for this step.
2. ADP-5-ethyl-4-methylthiazole-2-carboxylate <=> 2-(2-Carboxy-4-methylthiazol-5-yl)ethyl phosphate. Reaction R10711. No gene is listed for this step.
3. New starting compound: Aminoimidazole ribotide <=> 4-Amino-2-methyl-5-(phosphooxymethyl)pyrimidine. Reaction R03472. No gene is listed for this step.
4. 4-Amino-2-methyl-5-(phosphooxymethyl)pyrimidine <=> 4-Amino-5-hydroxymethyl-2-methylpyrimidine diphosphate. Reaction R04509 (IDM49_03775), as in step 3 of reaction sequence 25.
5. 4-Amino-5-hydroxymethyl-2-methylpyrimidine diphosphate + 2-(2-Carboxy-4-methylthiazol-5-yl)ethyl phosphate <=> Thiamin monophosphate. 4-Amino-5-hydroxymethyl-2-methylpyrimidine diphosphate + 2-(2-Carboxy-4-methylthiazol-5-yl)ethyl phosphate <=> Thiamin monophosphate + Diphosphate + CO2 (R10712, EC 2.5.1.3). Catalysed by thiamine-phosphate pyrophosphorylase: IDM49_03770.
6. Thiamin monophosphate <=> Thiamin diphosphate. ATP + Thiamin monophosphate <=> ADP + Thiamin diphosphate (R00617, EC 2.7.4.16). Catalysed by thiamine-monophosphate kinase: thiL (IDM49_04985).

## Reaction sequence 60 (genes listed for only part of it)
1. GMP <=> Guanosine. GMP + H2O <=> Guanosine + Orthophosphate (R01227, EC 3.1.3.5). Catalysed by 5'-nucleotidase: IDM49_10955.
2. Guanosine <=> Guanine. Guanosine + Orthophosphate <=> Guanine + alpha-D-Ribose 1-phosphate (R02147, EC 2.4.2.1). Catalysed by purine-nucleoside phosphorylase: IDM49_08705; purine-nucleoside phosphorylase: deoD; purine-nucleoside/S-methyl-5'-thioadenosine phosphorylase / adenosine deaminase: IDM49_07515.
3. Guanine <=> Xanthine. Reaction R01676. No gene is listed for this step.
4. Xanthine <=> Urate. Reaction R02103 or R02107. No gene is listed for this step.

## Further reactions
- Acetoacetyl-[acp] <=> (3R)-3-Hydroxybutanoyl-[acyl-carrier protein]. (3R)-3-Hydroxybutanoyl-[acyl-carrier protein] + NADP+ <=> Acetoacetyl-[acp] + NADPH + H+ (R04533, EC 1.1.1.100). Catalysed by 3-oxoacyl-[acyl-carrier protein] reductase: IDM49_06515, IDM49_06520, IDM49_11110.
- Butyryl-[acp] + Malonyl-[acyl-carrier protein] <=> 3-Oxohexanoyl-[acp]. Butyryl-[acp] + Malonyl-[acyl-carrier protein] <=> 3-Oxohexanoyl-[acp] + CO2 + Acyl-carrier protein (R04952, EC 2.3.1.179). Catalysed by 3-oxoacyl-[acyl-carrier-protein] synthase II: fabF.
- 3-Oxohexanoyl-[acp] <=> (3R)-3-Hydroxyhexanoyl-[acyl-carrier protein]. (3R)-3-Hydroxyhexanoyl-[acyl-carrier protein] + NADP+ <=> 3-Oxohexanoyl-[acp] + NADPH + H+ (R04953, EC 1.1.1.100). Catalysed by 3-oxoacyl-[acyl-carrier protein] reductase: IDM49_06515, IDM49_06520, IDM49_11110.
- Hexanoyl-[acp] + Malonyl-[acyl-carrier protein] <=> 3-Oxooctanoyl-[acp]. Hexanoyl-[acp] + Malonyl-[acyl-carrier protein] <=> 3-Oxooctanoyl-[acp] + CO2 + Acyl-carrier protein (R04957, EC 2.3.1.179). Catalysed by 3-oxoacyl-[acyl-carrier-protein] synthase II: fabF.
- 3-Oxooctanoyl-[acp] <=> (3R)-3-Hydroxyoctanoyl-[acyl-carrier protein]. (3R)-3-Hydroxyoctanoyl-[acyl-carrier protein] + NADP+ <=> 3-Oxooctanoyl-[acp] + NADPH + H+ (R04536, EC 1.1.1.100). Catalysed by 3-oxoacyl-[acyl-carrier protein] reductase: IDM49_06515, IDM49_06520, IDM49_11110.
- Octanoyl-[acp] + Malonyl-[acyl-carrier protein] <=> 3-Oxodecanoyl-[acp]. Octanoyl-[acp] + Malonyl-[acyl-carrier protein] <=> 3-Oxodecanoyl-[acp] + CO2 + Acyl-carrier protein (R04960, EC 2.3.1.179). Catalysed by 3-oxoacyl-[acyl-carrier-protein] synthase II: fabF.
- 3-Oxodecanoyl-[acp] <=> (3R)-3-Hydroxydecanoyl-[acyl-carrier protein]. (3R)-3-Hydroxydecanoyl-[acyl-carrier protein] + NADP+ <=> 3-Oxodecanoyl-[acp] + NADPH (R04534, EC 1.1.1.100). Catalysed by 3-oxoacyl-[acyl-carrier protein] reductase: IDM49_06515, IDM49_06520, IDM49_11110.
- Decanoyl-[acp] + Malonyl-[acyl-carrier protein] <=> 3-Oxododecanoyl-[acp]. Decanoyl-[acp] + Malonyl-[acyl-carrier protein] <=> 3-Oxododecanoyl-[acp] + CO2 + Acyl-carrier protein (R04963, EC 2.3.1.179). Catalysed by 3-oxoacyl-[acyl-carrier-protein] synthase II: fabF.
- 3-Oxododecanoyl-[acp] <=> (3R)-3-Hydroxydodecanoyl-[acyl-carrier protein]. (3R)-3-Hydroxydodecanoyl-[acyl-carrier protein] + NADP+ <=> 3-Oxododecanoyl-[acp] + NADPH + H+ (R04964, EC 1.1.1.100). Catalysed by 3-oxoacyl-[acyl-carrier protein] reductase: IDM49_06515, IDM49_06520, IDM49_11110.
- Dodecanoyl-[acyl-carrier protein] + Malonyl-[acyl-carrier protein] <=> 3-Oxotetradecanoyl-[acp]. Dodecanoyl-[acyl-carrier protein] + Malonyl-[acyl-carrier protein] <=> 3-Oxotetradecanoyl-[acp] + CO2 + Acyl-carrier protein (R04726, EC 2.3.1.179). Catalysed by 3-oxoacyl-[acyl-carrier-protein] synthase II: fabF.
- 3-Oxotetradecanoyl-[acp] <=> (3R)-3-Hydroxytetradecanoyl-[acyl-carrier protein]. (3R)-3-Hydroxytetradecanoyl-[acyl-carrier protein] + NADP+ <=> 3-Oxotetradecanoyl-[acp] + NADPH + H+ (R04566, EC 1.1.1.100). Catalysed by 3-oxoacyl-[acyl-carrier protein] reductase: IDM49_06515, IDM49_06520, IDM49_11110.
- Tetradecanoyl-[acp] + Malonyl-[acyl-carrier protein] <=> 3-Oxohexadecanoyl-[acp]. Tetradecanoyl-[acp] + Malonyl-[acyl-carrier protein] <=> 3-Oxohexadecanoyl-[acp] + CO2 + Acyl-carrier protein (R04968, EC 2.3.1.179). Catalysed by 3-oxoacyl-[acyl-carrier-protein] synthase II: fabF.
- 3-Oxohexadecanoyl-[acp] <=> (3R)-3-Hydroxypalmitoyl-[acyl-carrier protein]. (3R)-3-Hydroxypalmitoyl-[acyl-carrier protein] + NADP+ <=> 3-Oxohexadecanoyl-[acp] + NADPH + H+ (R04543, EC 1.1.1.100). Catalysed by 3-oxoacyl-[acyl-carrier protein] reductase: IDM49_06515, IDM49_06520, IDM49_11110.
- trans-Hexadec-2-enoyl-CoA <=> (S)-3-Hydroxyhexadecanoyl-CoA. (S)-3-Hydroxyhexadecanoyl-CoA <=> trans-Hexadec-2-enoyl-CoA + H2O (R04738, EC 4.2.1.17). Catalysed by enoyl-CoA hydratase: IDM49_00990.
- trans-Tetradec-2-enoyl-CoA <=> (S)-3-Hydroxytetradecanoyl-CoA. (S)-3-Hydroxytetradecanoyl-CoA <=> trans-Tetradec-2-enoyl-CoA + H2O (R04740, EC 4.2.1.17). Catalysed by enoyl-CoA hydratase: IDM49_00990.
- 2-trans-Dodecenoyl-CoA <=> (S)-3-Hydroxydodecanoyl-CoA. (S)-3-Hydroxydodecanoyl-CoA <=> 2-trans-Dodecenoyl-CoA + H2O (R04170, EC 4.2.1.17). Catalysed by enoyl-CoA hydratase: IDM49_00990.
- trans-Dec-2-enoyl-CoA <=> (S)-Hydroxydecanoyl-CoA. (S)-Hydroxydecanoyl-CoA <=> trans-Dec-2-enoyl-CoA + H2O (R04744, EC 4.2.1.17). Catalysed by enoyl-CoA hydratase: IDM49_00990.
- trans-Oct-2-enoyl-CoA <=> (S)-3-Hydroxyoctanoyl-CoA. (S)-3-Hydroxyoctanoyl-CoA <=> trans-Oct-2-enoyl-CoA + H2O (R04746, EC 4.2.1.17). Catalysed by enoyl-CoA hydratase: IDM49_00990.
- trans-Hex-2-enoyl-CoA <=> (S)-Hydroxyhexanoyl-CoA. (S)-Hydroxyhexanoyl-CoA <=> trans-Hex-2-enoyl-CoA + H2O (R04749, EC 4.2.1.17). Catalysed by enoyl-CoA hydratase: IDM49_00990.
- Crotonoyl-CoA <=> (S)-3-Hydroxybutanoyl-CoA. (S)-3-Hydroxybutanoyl-CoA <=> Crotonoyl-CoA + H2O (R03026, EC 4.2.1.17). Catalysed by enoyl-CoA hydratase: IDM49_00990.
- 3-Oxopropanoate <=> 3-Hydroxypropanoate. 3-Hydroxypropanoate + NADP+ <=> 3-Oxopropanoate + NADPH + H+ (R09289, EC 1.1.1.-). Catalysed by 3-hydroxypropanoate dehydrogenase: IDM49_09920.
- 3-Hydroxypropionyl-CoA <=> Propenoyl-CoA. 3-Hydroxypropionyl-CoA <=> Propenoyl-CoA + H2O (R03045, EC 4.2.1.17). Catalysed by enoyl-CoA hydratase: IDM49_00990.
- Propanoyl-CoA <=> (S)-Methylmalonyl-CoA. ATP + Propanoyl-CoA + HCO3- <=> ADP + Orthophosphate + (S)-Methylmalonyl-CoA (R01859, EC 6.4.1.3). Catalysed by acetyl-CoA/propionyl-CoA/long-chain acyl-CoA carboxylase, biotin carboxylase, biotin carboxyl carrier protein: IDM49_08690, IDM49_10795; propionyl-CoA/long-chain acyl-CoA carboxylase carboxyl transferase subunit: IDM49_08660.
- Catechol <=> 2-Hydroxymuconate semialdehyde. Catechol + Oxygen <=> 2-Hydroxymuconate semialdehyde (R00816, EC 1.13.11.2). Catalysed by catechol 2,3-dioxygenase: IDM49_03890.
- 4-Methylcatechol <=> 2-Hydroxy-5-methyl-cis,cis-muconic semialdehyde. 4-Methylcatechol + Oxygen <=> 2-Hydroxy-5-methyl-cis,cis-muconic semialdehyde (R05295, EC 1.13.11.2). Catalysed by catechol 2,3-dioxygenase: IDM49_03890.
- Pyruvate <=> Oxaloacetate. ATP + Pyruvate + HCO3- <=> ADP + Orthophosphate + Oxaloacetate (R00344, EC 6.4.1.1). Catalysed by pyruvate carboxylase: IDM49_07645.
- 2-Oxoglutarate <=> L-Glutamate. L-Glutamate + NADP+ + H2O <=> 2-Oxoglutarate + Ammonia + NADPH + H+ (R00248, EC 1.4.1.13). Catalysed by glutamate synthase (NADPH) large chain: gltB (IDM49_06895); glutamate synthase (NADPH) small chain: IDM49_06890.
- D-Erythrose 4-phosphate + Glycerone phosphate <=> Sedoheptulose 1,7-bisphosphate. Sedoheptulose 1,7-bisphosphate <=> Glycerone phosphate + D-Erythrose 4-phosphate (R01829, EC 4.1.2.13). Catalysed by fructose-bisphosphate aldolase, class II: fbaA.
- 5'-Methylthioadenosine <=> 5-Methylthio-D-ribose. 5'-Methylthioadenosine + H2O <=> Adenine + 5-Methylthio-D-ribose (R01401, EC 3.2.2.9). Catalysed by adenosylhomocysteine nucleosidase: mtnN.
- 5'-Methylthioadenosine <=> S-Methyl-5-thio-D-ribose 1-phosphate. 5'-Methylthioadenosine + Orthophosphate <=> Adenine + S-Methyl-5-thio-D-ribose 1-phosphate (R01402, EC 2.4.2.28). Catalysed by purine-nucleoside/S-methyl-5'-thioadenosine phosphorylase / adenosine deaminase: IDM49_07515.
- 2-Amino-2-deoxyisochorismate <=> (5S,6S)-6-Amino-5-hydroxycyclohexa-1,3-diene-1-carboxylate. 2-Amino-2-deoxyisochorismate + H2O <=> (5S,6S)-6-Amino-5-hydroxycyclohexa-1,3-diene-1-carboxylate + Pyruvate (R11463, EC 3.3.2.15). Catalysed by trans-2,3-dihydro-3-hydroxyanthranilic acid synthase: IDM49_10735.
- 5-Methylphenazine-1-carboxylate <=> Pyocyanine. 5-Methylphenazine-1-carboxylate + NADH + Oxygen <=> Pyocyanine + NAD+ + CO2 + H2O (R11346, EC 1.14.13.218). Catalysed by 5-methylphenazine-1-carboxylate 1-monooxygenase: IDM49_02300.
- Dolichyl phosphate D-mannose + [Protein]-L-serine <=> (Man)1 (Ser/Thr)1. Dolichyl phosphate D-mannose + [Protein]-L-serine <=> Dolichyl phosphate + G13027 (R07620, EC 2.4.1.109). Catalysed by dolichyl-phosphate-mannose-protein mannosyltransferase: IDM49_08960.
- 5-Oxopentanoate <=> Glutarate. 5-Oxopentanoate + NAD+ + H2O <=> Glutarate + NADH + H+ (R02401, EC 1.2.1.20). Catalysed by succinate-semialdehyde dehydrogenase / glutarate-semialdehyde dehydrogenase: IDM49_01265, IDM49_07110, IDM49_10510.
- D-Glycerate <=> 2-Phospho-D-glycerate. D-Glycerate + ATP <=> 2-Phospho-D-glycerate + ADP (R08572, EC 2.7.1.165). Catalysed by glycerate 2-kinase: IDM49_11190.
- 2-Phosphoglycolate <=> Glycolate. 2-Phosphoglycolate + H2O <=> Glycolate + Orthophosphate (R01334, EC 3.1.3.18). Catalysed by phosphoglycolate phosphatase: IDM49_06740.
- Malonyl-[acp] methyl ester <=> 3-Ketoglutaryl-[acp] methyl ester. Malonyl-[acp] methyl ester + Malonyl-[acyl-carrier protein] <=> 3-Ketoglutaryl-[acp] methyl ester + CO2 + Acyl-carrier protein (R10115, EC 2.3.1.179). Catalysed by 3-oxoacyl-[acyl-carrier-protein] synthase II: fabF.
- 3-Ketoglutaryl-[acp] methyl ester <=> 3-Hydroxyglutaryl-[acp] methyl ester. 3-Ketoglutaryl-[acp] methyl ester + NADPH + H+ <=> 3-Hydroxyglutaryl-[acp] methyl ester + NADP+ (R10116, EC 1.1.1.100). Catalysed by 3-oxoacyl-[acyl-carrier protein] reductase: IDM49_06515, IDM49_06520, IDM49_11110.
- Glutaryl-[acp] methyl ester <=> 3-Ketopimeloyl-[acp] methyl ester. Glutaryl-[acp] methyl ester + Malonyl-[acyl-carrier protein] <=> 3-Ketopimeloyl-[acp] methyl ester + CO2 + Acyl-carrier protein (R10119, EC 2.3.1.179). Catalysed by 3-oxoacyl-[acyl-carrier-protein] synthase II: fabF.
- 3-Ketopimeloyl-[acp] methyl ester <=> 3-Hydroxypimeloyl-[acp] methyl ester. 3-Ketopimeloyl-[acp] methyl ester + NADPH + H+ <=> 3-Hydroxypimeloyl-[acp] methyl ester + NADP+ (R10120, EC 1.1.1.100). Catalysed by 3-oxoacyl-[acyl-carrier protein] reductase: IDM49_06515, IDM49_06520, IDM49_11110.
- 2-Methoxy-6-all-trans-polyprenyl-1,4-benzoquinol <=> 5-Methoxy-2-methyl-3-(all-trans-polyprenyl)benzene-1,4-diol. S-Adenosyl-L-methionine + 2-Methoxy-6-all-trans-polyprenyl-1,4-benzoquinol <=> S-Adenosyl-L-homocysteine + 5-Methoxy-2-methyl-3-(all-trans-polyprenyl)benzene-1,4-diol (R09737, EC 2.1.1.201). Catalysed by demethylmenaquinone methyltransferase / 2-methoxy-6-polyprenyl-1,4-benzoquinol methylase: IDM49_02765.
- D-Xylulose <=> D-Xylulose 5-phosphate. ATP + D-Xylulose <=> ADP + D-Xylulose 5-phosphate (R01639, EC 2.7.1.17). Catalysed by xylulokinase: IDM49_01750.
- trans-Cinnamate <=> cis-3-(3-Carboxyethenyl)-3,5-cyclohexadiene-1,2-diol. trans-Cinnamate + Oxygen + NADH + H+ <=> cis-3-(3-Carboxyethenyl)-3,5-cyclohexadiene-1,2-diol + NAD+ (R06783, EC 1.14.12.19). Catalysed by 3-phenylpropionate/trans-cinnamate dioxygenase ferredoxin reductase component: IDM49_12015.
- 5-Carboxy-2-pentenoyl-CoA <=> (3S)-3-Hydroxyadipyl-CoA. 5-Carboxy-2-pentenoyl-CoA + H2O <=> (3S)-3-Hydroxyadipyl-CoA (R06942, EC 4.2.1.17). Catalysed by enoyl-CoA hydratase: IDM49_00990.
- Nicotinate D-ribonucleotide <=> Deamino-NAD+. ATP + Nicotinate D-ribonucleotide <=> Diphosphate + Deamino-NAD+ (R03005, EC 2.7.7.1, 2.7.7.18). Catalysed by nicotinate-nucleotide adenylyltransferase: IDM49_05525; HTH-type transcriptional regulator, transcriptional repressor of NAD biosynthesis genes: IDM49_10050.
- Deamino-NAD+ <=> NAD+. ATP + Deamino-NAD+ + Ammonia <=> AMP + Diphosphate + NAD+ (R00189, EC 6.3.1.5). Catalysed by NAD+ synthase: nadE (IDM49_10575).
- (Z)-But-2-ene-1,2,3-tricarboxylate <=> (2S,3R)-3-Hydroxybutane-1,2,3-tricarboxylate. (2S,3R)-3-Hydroxybutane-1,2,3-tricarboxylate <=> (Z)-But-2-ene-1,2,3-tricarboxylate + H2O (R04425, EC 4.2.1.99). Catalysed by aconitate hydratase A / 2-methylisocitrate dehydratase: acnA.
- L-Leucine <=> 4-Methyl-2-oxopentanoate. L-Leucine + 2-Oxoglutarate <=> 4-Methyl-2-oxopentanoate + L-Glutamate (R01090, EC 2.6.1.42). Catalysed by branched-chain amino acid aminotransferase: IDM49_04900.
- 4-Methyl-2-oxopentanoate + Thiamin diphosphate <=> 3-Methyl-1-hydroxybutyl-ThPP + CO2 (R07601, EC 1.2.4.4). Catalysed by 2-oxoisovalerate dehydrogenase E1 component subunit alpha: IDM49_01910; 2-oxoisovalerate dehydrogenase E1 component subunit beta: IDM49_01915.
- 3-Methyl-1-hydroxybutyl-ThPP + Enzyme N6-(lipoyl)lysine <=> [Dihydrolipoyllysine-residue (2-methylpropanoyl)transferase] S-(3-methylbutanoyl)dihydrolipoyllysine + Thiamin diphosphate (R07602, EC 1.2.4.4). Catalysed by 2-oxoisovalerate dehydrogenase E1 component subunit alpha: IDM49_01910; 2-oxoisovalerate dehydrogenase E1 component subunit beta: IDM49_01915.
- [Dihydrolipoyllysine-residue (2-methylpropanoyl)transferase] S-(3-methylbutanoyl)dihydrolipoyllysine <=> 3-Methylbutanoyl-CoA + Enzyme N6-(dihydrolipoyl)lysine. 3-Methylbutanoyl-CoA + Enzyme N6-(dihydrolipoyl)lysine <=> CoA + [Dihydrolipoyllysine-residue (2-methylpropanoyl)transferase] S-(3-methylbutanoyl)dihydrolipoyllysine (R04097, EC 2.3.1.168). Catalysed by 2-oxoisovalerate dehydrogenase E2 component (dihydrolipoyl transacylase): IDM49_01920.
- Oxaloacetate <=> L-Aspartate. L-Aspartate + 2-Oxoglutarate <=> Oxaloacetate + L-Glutamate (R00355, EC 2.6.1.1). Catalysed by aspartate aminotransferase: IDM49_03015.
- Pyruvate <=> L-Alanine. L-Alanine + 2-Oxoglutarate <=> Pyruvate + L-Glutamate (R00258, EC 2.6.1.2). Catalysed by alanine-synthesizing transaminase: IDM49_03660.
- N-Acetyl-L-citrulline <=> L-Citrulline. N-Acetyl-L-citrulline + H2O <=> Acetate + L-Citrulline (R09107, EC 3.5.1.16). Catalysed by acetylornithine deacetylase: argE.
- Anthraniloyl-CoA <=> 2-Methylquinolin-4-ol. Anthraniloyl-CoA + 2 Malonyl-CoA <=> 2-Methylquinolin-4-ol + 3 CO2 + 3 CoA (R12049, EC 2.3.1.-). Catalysed by acyl carrier protein: IDM49_05185.
- Indoleglycerol phosphate <=> Indole. Indoleglycerol phosphate <=> Indole + D-Glyceraldehyde 3-phosphate (R02340, EC 4.2.1.20). Catalysed by tryptophan synthase alpha chain: IDM49_06970; tryptophan synthase beta chain: trpB.
- Acetate <=> Acetyl-CoA. ATP + Acetate + CoA <=> AMP + Diphosphate + Acetyl-CoA (R00235, EC 6.2.1.1). Catalysed by acetyl-CoA synthetase: acs (IDM49_02480).
- 2-Oxo-3-hydroxy-4-phosphobutanoate <=> O-Phospho-4-hydroxy-L-threonine. O-Phospho-4-hydroxy-L-threonine + 2-Oxoglutarate <=> 2-Oxo-3-hydroxy-4-phosphobutanoate + L-Glutamate (R05085, EC 2.6.1.52). Catalysed by phosphoserine aminotransferase: IDM49_02150.
- O-Phospho-L-serine <=> N-[(2S)-2-Amino-2-carboxyethyl]-L-glutamate. O-Phospho-L-serine + L-Glutamate <=> N-[(2S)-2-Amino-2-carboxyethyl]-L-glutamate + Orthophosphate (R11705, EC 2.5.1.140). Catalysed by N-(2-amino-2-carboxyethyl)-L-glutamate synthase: IDM49_01435.
- Thiamin monophosphate <=> Thiamine. Thiamin monophosphate + H2O <=> Thiamine + Orthophosphate (R02135, EC 3.1.3.100). Catalysed by ribosome biogenesis GTPase / thiamine phosphate phosphatase: rsgA (IDM49_04475).
- L-Threonine <=> 2-Oxobutanoate. L-Threonine <=> 2-Oxobutanoate + Ammonia (R00996, EC 4.3.1.19). Catalysed by threonine dehydratase: IDM49_09080.
- Ammonia <=> L-Glutamine. ATP + L-Glutamate + Ammonia <=> ADP + Orthophosphate + L-Glutamine (R00253, EC 6.3.1.2). Catalysed by glutamine synthetase: glnA (IDM49_07415), glnA (IDM49_07430).
- Very-long-chain acyl-CoA <=> Very-long-chain alpha-carboxyacyl-CoA. ATP + Very-long-chain acyl-CoA + HCO3- <=> ADP + Orthophosphate + Very-long-chain alpha-carboxyacyl-CoA (R13256, EC 6.4.1.-). Catalysed by acetyl-CoA/propionyl-CoA/long-chain acyl-CoA carboxylase, biotin carboxylase, biotin carboxyl carrier protein: IDM49_08690, IDM49_10795; propionyl-CoA/long-chain acyl-CoA carboxylase carboxyl transferase subunit: IDM49_08660.
- (2R)-3-Sulfolactate <=> 3-Sulfopyruvate. (2R)-3-Sulfolactate + NAD+ <=> 3-Sulfopyruvate + NADH + H+ (R07136, EC 1.1.1.37). Catalysed by malate dehydrogenase: IDM49_07340.
- O-Phospho-L-homoserine <=> L-Threonine. O-Phospho-L-homoserine + H2O <=> L-Threonine + Orthophosphate (R01466, EC 4.2.3.1). Catalysed by threonine synthase: IDM49_04585.
- Ascorbate <=> L-Ascorbate 6-phosphate. Protein N(pi)-phospho-L-histidine + Ascorbate <=> Protein histidine + L-Ascorbate 6-phosphate (R07671, EC 2.7.1.194). Catalysed by ascorbate PTS system EIIA or EIIAB component: IDM49_07910; ascorbate PTS system EIIC component: IDM49_07905.
- 3-Aminopropanal <=> beta-Alanine. 3-Aminopropanal + NAD+ + H2O <=> beta-Alanine + NADH + H+ (R00904, EC 1.2.1.5). Catalysed by aldehyde dehydrogenase (NAD(P)+): IDM49_07780.
- 8-Amino-7-(carboxyamino)nonanoate <=> Dethiobiotin. 8-Amino-7-(carboxyamino)nonanoate + ATP <=> Dethiobiotin + ADP + Orthophosphate (R12934, EC 6.3.3.3). Catalysed by dethiobiotin synthetase: IDM49_07090.
- L-Glutamate + L-Cysteine <=> gamma-L-Glutamyl-L-cysteine. ATP + L-Glutamate + L-Cysteine <=> ADP + Orthophosphate + gamma-L-Glutamyl-L-cysteine (R00894, EC 6.3.2.2). Catalysed by glutamate---cysteine ligase / carboxylate-amine ligase: IDM49_03515.
- Glycolipid 4 <=> Glycolipid 5. UDP-alpha-D-galactofuranose + Glycolipid 4 <=> UDP + Glycolipid 5 (R12080, EC 2.4.1.288). Catalysed by galactofuranosylgalactofuranosylrhamnosyl-N-acetylglucosaminyl-diphospho-decaprenol beta-1,5/1,6-galactofuranosyltransferase: IDM49_04350.
- S-Adenosyl-L-methionine <=> S-Adenosyl-L-homocysteine. S-Adenosyl-L-methionine + DNA cytosine <=> S-Adenosyl-L-homocysteine + 5-Methylcytosine in DNA (R04858, EC 2.1.1.37). Catalysed by DNA (cytosine-5)-methyltransferase 1: dcm (IDM49_00655).
- 1-Acyl-sn-glycerol 3-phosphate <=> Phosphatidate. Phosphatidate + CoA <=> 1-Acyl-sn-glycerol 3-phosphate + Acyl-CoA (R02241, EC 2.3.1.51). Catalysed by 1-acyl-sn-glycerol-3-phosphate acyltransferase: IDM49_06735, IDM49_07615.
- (S)-1-Pyrroline-5-carboxylate <=> L-Proline. L-Proline + NAD+ <=> (S)-1-Pyrroline-5-carboxylate + NADH + H+ (R01248, EC 1.5.1.2). Catalysed by pyrroline-5-carboxylate reductase: IDM49_02605.
- Succinate semialdehyde <=> Succinate. Succinate semialdehyde + NAD+ + H2O <=> Succinate + NADH + H+ (R00713, EC 1.2.1.16). Catalysed by succinate-semialdehyde dehydrogenase / glutarate-semialdehyde dehydrogenase: IDM49_01265, IDM49_07110, IDM49_10510.
- Succinate semialdehyde <=> Succinate. Succinate semialdehyde + NADP+ + H2O <=> Succinate + NADPH + H+ (R00714, EC 1.2.1.16, 1.2.1.79). Catalysed by succinate-semialdehyde dehydrogenase / glutarate-semialdehyde dehydrogenase: IDM49_01265, IDM49_07110, IDM49_10510.
- Phosphatidate <=> CDP-diacylglycerol. CTP + Phosphatidate <=> Diphosphate + CDP-diacylglycerol (R01799, EC 2.7.7.41). Catalysed by phosphatidate cytidylyltransferase: IDM49_08445, IDM49_11205.
- Dihydrolipoylprotein <=> Enzyme N6-(dihydrolipoyl)lysine. Dihydrolipoylprotein + Lipoyl-carrier protein E2 <=> Glycine cleavage system H + Enzyme N6-(dihydrolipoyl)lysine (R12432, EC 2.3.1.204). Catalysed by lipoyl-[GcvH]:protein N-lipoyltransferase: IDM49_05895.
- L-Arogenate <=> L-Phenylalanine. L-Arogenate <=> L-Phenylalanine + H2O + CO2 (R00691, EC 4.2.1.51). Catalysed by prephenate dehydratase: pheA.
- N,N'-Diacetyllegionaminate <=> CMP-N,N'-diacetyllegionaminate. CTP + N,N'-Diacetyllegionaminate <=> CMP-N,N'-diacetyllegionaminate + Diphosphate (R10182, EC 2.7.7.82). Catalysed by CMP-N,N'-diacetyllegionaminic acid synthase: IDM49_08865.

Name of this pathway: Metabolic pathways - Rothia terrae
KEGG pathway rter01100
